iY75_1357 (pascalaldo/bigg_models_data): Transport, Outer Membrane
Organism: an organism or community that the file does not name
47 reactions and 25 genes.

reaction | equation | compartment | EC | gene rule | PMID
14GLUCANtexi: 1,4-alpha-D-glucan transport via diffusion (extracellular to periplasm) irreversible | 1,4-alpha-D-glucan [extracellular space] => 1,4-alpha-D-glucan [periplasm] | several | 2.4.1.161 | Y75_p3923 | -
ACNAMtex: N-acetylneuraminate transport via diffusion (extracellular to periplasm) | N-Acetylneuraminate [extracellular space] <=> N-Acetylneuraminate [periplasm] | several | - | Y75_p4197 or Y75_p0901 or Y75_p2176 | -
ADNtex: adenosine transport via diffusion (extracellular to periplasm) | Adenosine [extracellular space] <=> Adenosine [periplasm] | several | - | Y75_p0399 | -
ADOCBLtonex: Adenosylcobalimin transport via ton system (extermal) | H+ [periplasm] + Adenosylcobalamin [extracellular space] => Adenosylcobalamin [periplasm] + H+ [cytosol] | several | - | Y75_p3222 and (Y75_p1226 and Y75_p2933 and Y75_p2934) | -
ARBTNtex: aerobactin secretion (to extracellular) | aerobactin minus Fe3 [periplasm] + H+ [periplasm] => aerobactin minus Fe3 [extracellular space] + H+ [cytosol] | several | - | - | -
ARBTNtonex: aerobactin transport via ton system (extracellular) | Aerobactin [extracellular space] + H+ [periplasm] => H+ [cytosol] + Aerobactin [periplasm] | several | - | - | -
CBItonex: Cobinamide transport via ton system (extermal) | H+ [periplasm] + Cobinamide [extracellular space] => Cobinamide [periplasm] + H+ [cytosol] | several | - | Y75_p3222 and (Y75_p1226 and Y75_p2933 and Y75_p2934) | -
CBL1tonex: Cob(1)alamin transport via ton system (extermal) | Cob(I)alamin [extracellular space] + H+ [periplasm] => Cob(I)alamin [periplasm] + H+ [cytosol] | several | - | Y75_p3222 and (Y75_p1226 and Y75_p2933 and Y75_p2934) | -
CMtpp: Chloramphenicol transport via TolC system | H+ [periplasm] + Chloramphenicol [periplasm] => Chloramphenicol [extracellular space] + H+ [cytosol] | several | - | Y75_p0450 and Y75_p2422 and Y75_p2961 | -
CPGNtonex: Coprogen transport via ton system (extracellular) | coprogen [extracellular space] + H+ [periplasm] => coprogen [periplasm] + H+ [cytosol] | several | - | Y75_p1072 and (Y75_p1226 and Y75_p2933 and Y75_p2934) | -
CUt3: copper transport out via proton antiport | Cu+ [cytosol] + H+ [extracellular space] => Cu+ [extracellular space] + H+ [cytosol] | several | - | Y75_p0559 and Y75_p0560 and Y75_p0561 and Y75_p0562 | -
DADNtex: deoxyadenosine transport via diffusion (extracellular to periplasm) | Deoxyadenosine [extracellular space] <=> Deoxyadenosine [periplasm] | several | - | Y75_p0399 | -
DCYTtex: deoxycytidine transport via diffusion (extracellular to periplasm) | Deoxycytidine [extracellular space] <=> Deoxycytidine [periplasm] | several | - | Y75_p0399 | -
DDCAtexi: Fatty acid (dodecanoate) transport via facilitated irreversible diffusion (extracellular to periplasm) | Dodecanoate (n-C12:0) [extracellular space] => Dodecanoate (n-C12:0) [periplasm] | several | - | Y75_p2310 | -
DOXRBCNtpp: Doxorubicin transport via TolC system | doxorubicin [periplasm] + H+ [periplasm] => doxorubicin [extracellular space] + H+ [cytosol] | several | - | Y75_p0450 and Y75_p2422 and Y75_p2961 | -
DURItex: deoxyuridine transport via diffusion (extracellular to periplasm) | Deoxyuridine [extracellular space] <=> Deoxyuridine [periplasm] | several | - | Y75_p0399 | -
FE3DCITtonex: ferric-dicitrate transport via ton system (extracellular) | Fe(III)dicitrate [extracellular space] + H+ [periplasm] => Fe(III)dicitrate [periplasm] + H+ [cytosol] | several | - | Y75_p4174 and (Y75_p1226 and Y75_p2933 and Y75_p2934) | -
FE3DHBZStonex: ferric 2,3-dihydroxybenzoylserine transport via ton system (extracellular) | H+ [periplasm] + ferric 2,3-dihydroxybenzoylserine [extracellular space] => ferric 2,3-dihydroxybenzoylserine [periplasm] + H+ [cytosol] | several | - | (Y75_p0778 and (Y75_p1226 and Y75_p2933 and Y75_p2934)) or (Y75_p2117 and (Y75_p1226 and Y75_p2933 and Y75_p2934)) | -
FE3HOXtonex: Fe(III)hydroxamine transport via ton system (extracellular) | Fe(III)hydroxamate [extracellular space] + H+ [periplasm] => Fe(III)hydroxamate [periplasm] + H+ [cytosol] | several | - | Y75_p0147 and (Y75_p1226 and Y75_p2933 and Y75_p2934) | -
FECRMtonex: ferrichrome transport via ton system (extracellular) | Ferrichrome [extracellular space] + H+ [periplasm] => H+ [cytosol] + Ferrichrome [periplasm] | several | - | Y75_p0147 and (Y75_p1226 and Y75_p2933 and Y75_p2934) | -
FEENTERtonex: Fe-enterobactin transport via ton system (extracellular) | Fe-enterobactin [extracellular space] + H+ [periplasm] => Fe-enterobactin [periplasm] + H+ [cytosol] | several | - | Y75_p0572 and (Y75_p1226 and Y75_p2933 and Y75_p2934) | -
FEOXAMtonex: ferroxamine transport via ton system (extracellular) | H+ [periplasm] + ferroxamine [extracellular space] => H+ [cytosol] + ferroxamine [periplasm] | several | - | Y75_p0147 and (Y75_p1226 and Y75_p2933 and Y75_p2934) | -
FUSAtpp: Fusidic acid transport via TolC system | fusidic acid [periplasm] + H+ [periplasm] => H+ [cytosol] + fusidic acid [extracellular space] | several | - | Y75_p0450 and Y75_p2422 and Y75_p2961 | -
GLCtexi: D-glucose transport via diffusion (extracellular to periplasm) irreversible | D-Glucose [extracellular space] => D-Glucose [periplasm] | several | - | Y75_p3923 | -
GUAtex: Guanine transport via diffusion (extracellular to periplasm) | Guanine [extracellular space] <=> Guanine [periplasm] | several | - | Y75_p0399 | -
HDCAtexi: Hexadecanoate transport via facilitated irreversible diffusion (extracellular to periplasm) | Hexadecanoate (n-C16:0) [extracellular space] => Hexadecanoate (n-C16:0) [periplasm] | several | - | Y75_p2310 | -
HDCEAtexi: Hexadecenoate transport via facilitated irreversible diffusion (extracellular to periplasm) | Hexadecenoate (n-C16:1) [extracellular space] => Hexadecenoate (n-C16:1) [periplasm] | several | - | Y75_p2310 | -
INStex: inosine transport via diffusion (extracellular to periplasm) | Inosine [extracellular space] <=> Inosine [periplasm] | several | - | Y75_p0399 | -
MALTHXtexi: maltohexaose transport via diffusion (extracellular to periplasm) irreversible | Maltohexaose [extracellular space] => Maltohexaose [periplasm] | several | - | Y75_p3923 | -
MALTPTtexi: maltopentaoseMaltotriose transport via diffusion (extracellular to periplasm) irreversible | Maltopentaose [extracellular space] => Maltopentaose [periplasm] | several | - | Y75_p3923 | -
MALTTRtexi: Maltotriose transport via diffusion (extracellular to periplasm) irreversible | Maltotriose [extracellular space] => Maltotriose [periplasm] | several | - | Y75_p3923 | -
MALTTTRtexi: maltotetraoseMaltotriose transport via diffusion (extracellular to periplasm) irreversible | Maltotetraose [extracellular space] => Maltotetraose [periplasm] | several | - | Y75_p3923 | -
MALTtexi: maltoseMaltotriose transport via diffusion (extracellular to periplasm) irreversible | Maltose [extracellular space] => Maltose [periplasm] | several | - | Y75_p3923 | -
MINCYCtpp: Minocycline transport via TolC system | minocycline [periplasm] + H+ [periplasm] => minocycline [extracellular space] + H+ [cytosol] | several | - | Y75_p0450 and Y75_p2422 and Y75_p2961 | -
MINOHPtexi: myo-inositol phosphate transport via diffusion (extracellular to periplasm) | myo-Inositol hexakisphosphate [extracellular space] => myo-Inositol hexakisphosphate [periplasm] | several | - | - | -
OCDCAtexi: Octadecanoate transport via facilitated irreversible diffusion (extracellular to periplasm) | octadecanoate (n-C18:0) [extracellular space] => octadecanoate (n-C18:0) [periplasm] | several | - | Y75_p2310 | -
OCDCEAtexi: Octadecenoate (n-C18:1) transport via facilitated irreversible diffusion (extracellular to periplasm) | octadecenoate (n-C18:1) [extracellular space] => octadecenoate (n-C18:1) [periplasm] | several | - | Y75_p2310 | -
PHEMEtiex: protoheme transport irreversible out via diffusion (periplasm to extracellular) | Protoheme [periplasm] => Protoheme [extracellular space] | several | - | - | -
TTDCAtexi: Tetradecanoate transport via facilitated irreversible diffusion (extracellular to periplasm) | tetradecanoate (n-C14:0) [extracellular space] => tetradecanoate (n-C14:0) [periplasm] | several | - | Y75_p2310 | -
TTDCEAtexi: Tetradecenoate transport via facilitated irreversible diffusion (extracellular to periplasm) | tetradecenoate (n-C14:1) [extracellular space] => tetradecenoate (n-C14:1) [periplasm] | several | - | Y75_p2310 | -
TTRCYCtpp: Tetracycline transport via TolC system | H+ [periplasm] + tetracycline [periplasm] => tetracycline [extracellular space] + H+ [cytosol] | several | - | Y75_p0450 and Y75_p2422 and Y75_p2961 | -
URItex: uridine transport via diffusion (extracellular to periplasm) | Uridine [extracellular space] <=> Uridine [periplasm] | several | - | Y75_p0399 | -
HPAtex: 4-hydroxyphenylacetate transport via diffusion (extracellular to periplasm) | 4-Hydroxyphenylacetate [extracellular space] <=> 4-Hydroxyphenylacetate [periplasm] | several | - | Y75_p0232 or Y75_p0901 or Y75_p1353 or Y75_p2176 | -
NOVBCNtex: Novobiocin transport via diffusion (extracellular to periplasm) | novobiocin [extracellular space] <=> novobiocin [periplasm] | several | - | none (spontaneous) | -
NOVBCNtpp: Novobiocin transport via TolC system | novobiocin [periplasm] + H+ [periplasm] => novobiocin [extracellular space] + H+ [cytosol] | several | - | Y75_p0450 and Y75_p2422 and Y75_p2961 | -
RFAMPtex: Rifampin transport via diffusion (extracellular to periplasm) | rifampin [extracellular space] <=> rifampin [periplasm] | several | - | none (spontaneous) | -
RFAMPtpp: Rifampin transport via TolC system | H+ [periplasm] + rifampin [periplasm] => rifampin [extracellular space] + H+ [cytosol] | several | - | Y75_p0450 and Y75_p2422 and Y75_p2961 | -